One subsystem of iCN718 strain model 470.2931, a genome-scale metabolic model of Acinetobacter baumannii strain 470.2931: 3 reactions.

1. Glycine transport via ABC system
   ATP C10H12N5O13P3 [cytosol] + Glycine [extracellular space] + H2O [cytosol] -> ADP C10H12N5O10P2 [cytosol] + Glycine [cytosol] + H+ [cytosol] + Phosphate [cytosol]

2. Glycine reversible transport via proton symport
   Glycine [extracellular space] + H+ [extracellular space] -> Glycine [cytosol] + H+ [cytosol]

3. Glycine transport via sodium symport
   Glycine [extracellular space] + Sodium [extracellular space] -> Glycine [cytosol] + Sodium [cytosol]

Subsystem: GLY transport